Reactions with no subsystem in Atopostipes suicloacalis (part 2 of 2)
Subsystem of 180295.0 (lanl/friendlyNets), a genome-scale metabolic model of Atopostipes suicloacalis. It holds 219 reactions and 182 genes.

reaction | equation | compartment | EC | gene rule | PMID
Lysophospholipase L1 (2-acylglycerophosphoglycerol, n-C14:1) (periplasm) | 1-Acyl-sn-glycero-3-phosphoglycerol tetradec-7-enoyl + H2O ⇌ H+ + Glycerophosphoglycerol + tetradecenoate | cytosol | 3.1.1.5 | SHE51128.1 or SHE34600.1 | -
Lysophospholipase L2 (2-acylglycerophosphoglycerol, n-C14:0) | 2-Acyl-sn-glycero-3-phosphoglycerol tetradecanoyl + H2O ⇌ H+ + Glycerophosphoglycerol + Myristic acid | cytosol | 3.1.1.5 | SHE51128.1 or SHE34600.1 | -
Lysophospholipase L2 (2-acylglycerophosphoglycerol, n-C18:1) | 2-Acyl-sn-glycero-3-phosphoglycerol octadec-11-enoyl + H2O ⇌ H+ + Glycerophosphoglycerol + octadecenoate | cytosol | 3.1.1.5 | SHE51128.1 or SHE34600.1 | -
Lysophospholipase L1 (2-acylglycerophosphoglycerol, n-C14:0) (periplasm) | 1-Acyl-sn-glycero-3-phosphoglycerol tetradecanoyl + H2O ⇌ H+ + Glycerophosphoglycerol + Myristic acid | cytosol | 3.1.1.5 | SHE51128.1 or SHE34600.1 | -
Lysophospholipase L1 (2-acylglycerophosphoglycerol, n-C18:1) (periplasm) | 1-Acyl-sn-glycero-3-phosphoglycerol octadec-11-enoyl + H2O ⇌ H+ + Glycerophosphoglycerol + octadecenoate | cytosol | 3.1.1.5 | SHE51128.1 or SHE34600.1 | -
Lysophospholipase L2 (2-acylglycerophosphoglycerol, n-C16:1) | 2-Acyl-sn-glycero-3-phosphoglycerol hexadec-9-enoyl + H2O ⇌ H+ + Glycerophosphoglycerol + hexadecenoate | cytosol | 3.1.1.5 | SHE51128.1 or SHE34600.1 | -
fatty-acid--CoA ligase (hexadecenoate), peroxisomal | ATP + CoA + hexadecenoate → Hexadecenoyl-CoA + PPi + AMP | cytosol | - | SHE31195.1 | -
Lysophospholipase L2 (2-acylglycerophosphoethanolamine, n-C16:1) | 2-Acyl-sn-glycero-3-phosphoethanolamine hexadec-9-enoyl + H2O ⇌ H+ + Glycerophosphoethanolamine + hexadecenoate | cytosol | 3.1.1.5 | SHE51128.1 or SHE34600.1 | -
Lysophospholipase L1 (2-acylglycerophosphoethanolamine, n-C14:1) (periplasm) | 1-Acyl-sn-glycero-3-phosphoethanolamine tetradec-7-enoyl + H2O ⇌ H+ + Glycerophosphoethanolamine + tetradecenoate | cytosol | 3.1.1.5 | SHE51128.1 or SHE34600.1 | -
fatty-acid--CoA ligase (octadecenoate) | ATP + CoA + octadecenoate → Octadecenoyl-CoA + PPi + AMP | cytosol | - | SHE31195.1 | -
12-methyl-3-hydroxy-tetra-decanoyl-ACP hydro-lyase | 12-methyl-3-hydroxy-tetra-decanoyl-ACP ⇌ 12-methyl-trans-tetra-dec-2-enoyl-ACP + H2O | cytosol | 4.2.1.0 | SHE55279.1 | -
Lactose galactohydrolase | LACT + H2O ⇌ D-Glucose + Galactose | cytosol | 3.2.1.108, 3.2.1.23 | SHE97172.1 or SHF09178.1 | -
D-glucose aldose-ketose-isomerase | D-Glucose ⇌ D-Fructose | cytosol | 5.3.1.5 | SHE27125.1 | -
ATP:D-fructose 6-phosphotransferase | D-Fructose + ATP → ADP + H+ + D-fructose-6-phosphate | cytosol | 2.7.1.1, 2.7.1.4 | SHF11784.1 | -
D-mannose-6-phosphate aldose-ketose-isomerase | D-mannose-6-phosphate ⇌ D-fructose-6-phosphate | cytosol | 5.3.1.8 | SHE52785.1 | -
D-glucose-6-phosphate aldose-ketose-isomerase | D-glucose-6-phosphate ⇌ D-fructose-6-phosphate | cytosol | 5.3.1.9 | SHF11889.1 | -
Amylomaltase (maltohexaose) | Maltose + Maltohexaose ⇌ Maltoheptaose + D-Glucose | cytosol | 2.4.1.25 | SHE49130.1 or SHE49214.1 | -
diacylglycerol kinase (n-C14:1) | 1,2-Diacyl-sn-glycerol ditetradec-7-enoyl + ATP → 1,2-ditetradec-7-enoyl-sn-glycerol 3-phosphate + ADP | cytosol | 2.7.1.107 | SHF00331.1 | -
CDP-diacylglycerol synthetase (n-C14:1) | CTP + 1,2-ditetradec-7-enoyl-sn-glycerol 3-phosphate → CDP-1,2-ditetradec-7-enoylglycerol + PPi + H+ | cytosol | 2.7.7.41 | SHE43517.1 | -
anteisoheptadecanoyl-Diacylglycerol kinase | 1,2-Dianteisoheptadecanoyl-sn-glycerol + ATP ⇌ 1,2-dianteisoheptadecanoyl-sn-glycerol 3-phosphate + ADP | cytosol | 2.7.1.107 | SHF00331.1 | -
anteisoheptadecanoyl-phosphatidate cytidylyltransferase | CTP + 1,2-dianteisoheptadecanoyl-sn-glycerol 3-phosphate → CDP-1,2-dianteisoheptadecanoylglycerol + PPi + H+ | cytosol | 2.7.7.41 | SHE43517.1 | -
7-methyl-3-hydroxy-octanoyl-ACP hydro-lyase | 7-methyl-3-hydroxy-octanoyl-ACP ⇌ 7-methyl-trans-oct-2-enoyl-ACP + H2O | cytosol | 4.2.1.0 | SHE55279.1 | -
UTP:pyruvate 2-O-phosphotransferase | UTP + Pyruvate → UDP + Phosphoenolpyruvate + H+ | cytosol | 2.7.1.40 | SHF15587.1 | -
NAD kinase (dTTP) | TTP + NAD → dTDP + NADP + H+ | cytosol | 2.7.1.23 | SHE36801.1 | -
methionyl aminopeptidase | gly-pro-L + H2O → L-Proline + Glycine | cytosol | - | SHE61148.1 or SHE47094.1 or SHF01364.1 | -
FACOAL150(anteiso) | fa4 + ATP + CoA → fa4coa + PPi + AMP | cytosol | 6.2.1.3 | SHE31195.1 | -
isopentadecanoyl-Diacylglycerol kinase | 1,2-Diisopentadecanoyl-sn-glycerol + ATP ⇌ 1,2-diisopentadecanoyl-sn-glycerol 3-phosphate + ADP | cytosol | 2.7.1.107 | SHF00331.1 | -
isopentadecanoyl-phosphatidate cytidylyltransferase | CTP + 1,2-diisopentadecanoyl-sn-glycerol 3-phosphate → PPi + H+ + CDP-1,2-diisopentadecanoylglycerol | cytosol | 2.7.7.41 | SHE43517.1 | -
diacylglycerol kinase (n-C18:1) | 1,2-Diacyl-sn-glycerol dioctadec-11-enoyl + ATP ⇌ 1,2-dioctadec-11-enoyl-sn-glycerol 3-phosphate + ADP | cytosol | 2.7.1.107 | SHF00331.1 | -
CDP-diacylglycerol synthetase (n-C18:1) | CTP + 1,2-dioctadec-11-enoyl-sn-glycerol 3-phosphate → PPi + H+ + CDP-1,2-dioctadec-11-enoylglycerol | cytosol | 2.7.7.41 | SHE43517.1 | -
diacylglycerol kinase (n-C16:0) | 1,2-Diacyl-sn-glycerol dihexadecanoyl + ATP → 1,2-dihexadecanoyl-sn-glycerol 3-phosphate + ADP | cytosol | 2.7.1.107 | SHF00331.1 | -
CDP-diacylglycerol synthetase (n-C16:0) | CTP + 1,2-dihexadecanoyl-sn-glycerol 3-phosphate → PPi + H+ + CDP-1,2-dihexadecanoylglycerol | cytosol | 2.7.7.41 | SHE43517.1 | -
guanylate kinase (GMP:dATP) | H+ + dATP + GMP ⇌ GDP + dADP | cytosol | - | SHE62927.1 or SHE73066.1 | -
6-methyl-3-hydroxy-octanoyl-ACP hydro-lyase | 6-methyl-3-hydroxy-octanoyl-ACP ⇌ 6-methyl-trans-oct-2-enoyl-ACP + H2O | cytosol | 4.2.1.0 | SHE55279.1 | -
RNA transcription | → RNA transcription | cytosol | - | (SHE76956.1 or SHE76917.1) and SHE88869.1 and SHE60667.1 and SHF00589.1 and SHE89560.1 and SHE75918.1 and (SHE76956.1 or SHE76917.1) and SHE43713.1 and SHE89541.1 | -
murein D,D-carboxypeptidase (murein5p4p) (periplasm) | two linked disacharide pentapeptide and tetrapeptide murein units (uncrosslinked, middle of chain) + H2O ⇌ D-Alanine + two linked disacharide tetrapeptide murein units (uncrosslinked, middle of chain) | cytosol | 3.4.16.4 | SHE51768.1 or SHE67565.1 | -
murein D,D-carboxypeptidase (murein5px4p) (periplasm) | two disacharide linked murein units, pentapeptide crosslinked tetrapeptide (A2pm->D-ala) (middle of chain) + H2O ⇌ D-Alanine + two disacharide linked murein units, tetrapeptide corsslinked tetrapeptide (A2pm->D-ala) (middle of chain) | cytosol | 3.4.16.4 | SHE51768.1 or SHE67565.1 | -
D-alanine-poly(phosphoribitol) ligase | 45 ATP + 45 D-Alanine + Prenol-45n teichoic acid → Prenol-45n teichoic acid-alanine substituted + 45 PPi + 45 AMP + 90 H+ | cytosol | 6.1.1.13 | - | -
stearoyl-lipoteichoic acid synthesis (n=24), unlinked, D-alanine substituted | 24 ATP + 24 D-Alanine + Stearoyllipoteichoic acid (n=24), linked, unsubstituted → 24 PPi + 24 AMP + 48 H+ + Stearoyllipoteichoic acid (n=24), linked, D-alanine substituted | cytosol | - | - | -
murein D,D-endopeptidase (murein4px4p) (periplasm) | two disacharide linked murein units, tetrapeptide corsslinked tetrapeptide (A2pm->D-ala) (middle of chain) + H2O ⇌ two linked disacharide tetrapeptide murein units (uncrosslinked, middle of chain) | cytosol | - | SHE51768.1 or SHE67565.1 | -
3-hydroxyacyl-[acyl-carrier-protein] dehydratase (n-C18:1) | (R)-3-hydroxy-cis-vacc-11-enoyl-[acyl-carrier protein] ⇌ trans-3-cis-11-vacceoyl-[acyl-carrier protein] + H2O | cytosol | 4.2.1.61 | SHE55279.1 | -
Acetyl-CoA:maltose O-acetyltransferase | Acetyl-CoA + Maltose → Acetyl-maltose + CoA | cytosol | 2.3.1.79 | SHE63225.1 | -
aminopeptidase | Ala-Leu + H2O → L-Alanine + L-Leucine | cytosol | 3.4.13.18 | SHE61148.1 or SHE47094.1 or SHF01364.1 | -
CTP:pyruvate 2-O-phosphotransferase | Pyruvate + CTP → Phosphoenolpyruvate + H+ + CDP | cytosol | 2.7.1.40 | SHF15587.1 | -
FACOAL170(anteiso) | fa12 + ATP + CoA → fa12coa + PPi + AMP | cytosol | 6.2.1.3 | SHE31195.1 | -
Protein biosynthesis | → Protein biosynthesis | cytosol | - | (SHE44699.1 and SHE64834.1 and SHE63431.1 and SHF00482.1 and SHE89388.1 and SHE77613.1 and SHE77163.1 and SHE76598.1 and SHE38937.1 and SHE76135.1 and SHE76201.1 and SHE43322.1 and SHF00197.1 and SHE76298.1 and SHF08736.1 and SHE91584.1 and SHE75981.1 and SHE75697.1 and SHE44733.1 and SHE76486.1 and SHE37612.1 and SHF08707.1 and SHE76570.1 and SHE76736.1 and SHE51914.1 and SHE75735.1 and SHE76701.1 and SHE38550.1 and SHE63349.1 and SHE99732.1 and SHE76392.1 and SHE51876.1 and SHE88900.1 and SHE89430.1 and SHE66501.1 and SHE76635.1 and SHE76331.1 and SHE38125.1 and SHE76105.1 and SHF01235.1 and SHE76668.1 and SHF09754.1 and (SHE99968.1 or SHE77302.1) and SHF19816.1 and SHE76506.1 and SHE72915.1 and SHE73308.1 and SHE76422.1 and SHE60363.1 and SHE77196.1 and SHE76236.1 and SHF00452.1 and SHE59834.1 and SHE76266.1 and SHE89327.1 and SHE76858.1 and SHE48127.1 and SHE73234.1 and SHE76170.1 and SHE75887.1 and SHE38358.1 and SHE77643.1 and SHE94328.1 and SHE72678.1 and SHE76884.1 and SHE48167.1 and SHE75948.1 and SHE76536.1 and SHE67604.1 and SHE76452.1 and SHE38872.1 and SHE76366.1) or SHE77139.1 or SHF00620.1 or SHE64569.1 or SHE77222.1 | -
N-Acetyl-D-glucosamine(anhydrous)N-Acetylmuramyl-tripeptide amidase | N-Acetyl-D-glucosamine(anhydrous)N-Acetylmuramyl-tripeptide + H2O ⇌ L-alanine-D-glutamate-meso-2,6-diaminoheptanedioate + N-Acetyl-D-glucosamine(anhydrous)N-Acetylmuramic acid | cytosol | - | SHE70160.1 or SHF20666.1 or SHE44660.1 or SHE52224.1 or SHE51273.1 | -
anhydrous-N-Acetylmuramyl-tripeptide amidase | 1,6-anhydrous-N-Acetylmuramyl-tripeptide + H2O ⇌ L-alanine-D-glutamate-meso-2,6-diaminoheptanedioate + 1,6-anhydrous-N-Acetylmuramate | cytosol | - | SHE70160.1 or SHF20666.1 or SHE44660.1 or SHE52224.1 or SHE51273.1 | -
1,6-anhydrous-N-Acetylmuramate kinase | 1,6-anhydrous-N-Acetylmuramate + H2O + ATP → MurNAc 6-phosphate + ADP | cytosol | - | SHE88671.1 | -
anhydrous-N-Acetylmuramyl-tetrapeptide amidase | 1,6-anhydrous-N-Acetylmuramyl-tetrapeptide + H2O ⇌ L-alanine-D-glutamate-meso-2,6-diaminoheptanedioate-D-alanine + 1,6-anhydrous-N-Acetylmuramate | cytosol | - | SHE70160.1 or SHF20666.1 or SHE44660.1 or SHE52224.1 or SHE51273.1 | -
N-Acetyl-D-glucosamine(anhydrous)N-Acetylmuramyl-tetrapeptide amidase | N-Acetyl-D-glucosamine(anhydrous)N-Acetylmuramyl-tetrapeptide + H2O ⇌ L-alanine-D-glutamate-meso-2,6-diaminoheptanedioate-D-alanine + N-Acetyl-D-glucosamine(anhydrous)N-Acetylmuramic acid | cytosol | - | SHE70160.1 or SHF20666.1 or SHE44660.1 or SHE52224.1 or SHE51273.1 | -
isohexadecanoyl-Diacylglycerol kinase | 1,2-Diisohexadecanoyl-sn-glycerol + ATP → ADP + 1,2-diisohexadecanoyl-sn-glycerol 3-phosphate | cytosol | 2.7.1.107 | SHF00331.1 | -
isohexadecanoyl-phosphatidate cytidylyltransferase | 1,2-diisohexadecanoyl-sn-glycerol 3-phosphate + CTP → CDP-1,2-diisohexadecanoylglycerol + PPi + H+ | cytosol | 2.7.7.41 | SHE43517.1 | -
Lysophospholipase L2 (2-acylglycerophosphoglycerol, n-C14:1) | 2-Acyl-sn-glycero-3-phosphoglycerol tetradec-7-enoyl + H2O → H+ + Glycerophosphoglycerol + tetradecenoate | cytosol | 3.1.1.5 | SHE51128.1 or SHE34600.1 | -
diacylglycerol kinase (n-C18:0) | 1,2-Diacyl-sn-glycerol dioctadecanoyl + ATP → ADP + 1,2-dioctadecanoyl-sn-glycerol 3-phosphate | cytosol | 2.7.1.107 | SHF00331.1 | -
CDP-diacylglycerol synthetase (n-C18:0) | 1,2-dioctadecanoyl-sn-glycerol 3-phosphate + CTP → CDP-1,2-dioctadecanoylglycerol + PPi + H+ | cytosol | 2.7.7.41 | SHE43517.1 | -
1-Deoxy-D-xylulose kinase | 1-Deoxy-D-xylulose + ATP → 1-deoxy-D-xylulose5-phosphate + ADP + H+ | cytosol | 2.7.1.- | SHE27119.1 | -
3-Phospho-D-glyceroyl phosphate phosphohydrolase | H2O + 1,3-Bisphospho-D-glycerate → Phosphate + H+ + 3-Phosphoglycerate | cytosol | 3.6.1.7 | SHE46553.1 | -
Arbutin 6-phosphate glucohydrolase | H2O + Arbutin-6P ⇌ D-glucose-6-phosphate + Quinol | cytosol | 3.2.1.86 | SHF21508.1 or SHE32024.1 or SHE56985.1 or SHE86389.1 or SHF16317.1 or SHE55599.1 or SHE61197.1 or SHE92769.1 or SHF10351.1 or SHE57017.1 or SHF16290.1 or SHE64221.1 | -
13-methyl-3-hydroxy-tetra-decanoyl-ACP hydro-lyase | 13-methyl-3-hydroxy-tetra-decanoyl-ACP ⇌ 13-methyl-trans-tetra-dec-2-enoyl-ACP + H2O | cytosol | 4.2.1.0 | SHE55279.1 | -
6-phospho-beta-glucosidase | H2O + Salicin-6P → D-glucose-6-phosphate + Saligenin | cytosol | - | SHF21508.1 or SHE32024.1 or SHE56985.1 or SHE86389.1 or SHF16317.1 or SHE55599.1 or SHE61197.1 or SHE92769.1 or SHF10351.1 or SHE57017.1 or SHF16290.1 or SHE64221.1 | -
isoheptadecanoyl-Diacylglycerol kinase | 1,2-Diisoheptadecanoyl-sn-glycerol + ATP ⇌ 1,2-diisoheptadecanoyl-sn-glycerol 3-phosphate + ADP | cytosol | 2.7.1.107 | SHF00331.1 | -
isoheptadecanoyl-phosphatidate cytidylyltransferase | CTP + 1,2-diisoheptadecanoyl-sn-glycerol 3-phosphate → PPi + H+ + CDP-1,2-diisoheptadecanoylglycerol | cytosol | 2.7.7.41 | SHE43517.1 | -
3-hydroxyacyl-[acyl-carrier-protein] dehydratase (n-C18:0) | R-3-Hydroxyoctadecanoyl-acyl-carrierprotein- ⇌ trans-octadec-2-enoyl-[acyl-carrier protein] + H2O | cytosol | 4.2.1.61 | SHE55279.1 | -
3-Oxooctodecanoyl-ACP:malonyl-[acyl-carrier-protein] C-acyltransferase (decarboxylating) | hexadecanoyl-acp + Malonyl-acyl-carrierprotein- → CO2 + ACP + 3-Oxooctodecanoyl-ACP | cytosol | 2.3.1.0 | SHE55212.1 | -
3-Hydroxyoctodecanoyl-ACP:NADP+ oxidoreductase | 3-Oxooctodecanoyl-ACP + NADPH + H+ ⇌ 3-Hydroxyoctodecanoyl-ACP + NADP | cytosol | 1.1.1.0 | SHE55186.1 | -
trans-Octodec-2-enoyl-ACP hydro-lyase | 3-Hydroxyoctodecanoyl-ACP ⇌ trans-Octodec-2-enoyl-ACP + H2O | cytosol | 4.2.1.0 | SHE55279.1 | -
anteisopentadecanoyl-Diacylglycerol kinase | 1,2-Dianteisopentadecanoyl-sn-glycerol + ATP ⇌ ADP + 1,2-dianteisopentadecanoyl-sn-glycerol 3-phosphate | cytosol | 2.7.1.107 | SHF00331.1 | -
anteisopentadecanoyl-phosphatidate cytidylyltransferase | 1,2-dianteisopentadecanoyl-sn-glycerol 3-phosphate + CTP → PPi + H+ + CDP-1,2-dianteisopentadecanoylglycerol | cytosol | 2.7.7.41 | SHE43517.1 | -
9-methyl-3-hydroxy-decanoyl-ACP hydro-lyase | 9-methyl-3-hydroxy-decanoyl-ACP ⇌ 9-methyl-trans-dec-2-enoyl-ACP + H2O | cytosol | 4.2.1.0 | SHE55279.1 | -
Lysophospholipase L2 (2-acylglycerophosphoethanolamine, n-C14:1) | 2-Acyl-sn-glycero-3-phosphoethanolamine tetradec-7-enoyl + H2O → H+ + Glycerophosphoethanolamine + tetradecenoate | cytosol | 3.1.1.5 | SHE51128.1 or SHE34600.1 | -
FACOAL140(ISO) | fa1 + ATP + CoA → fa1coa + PPi + AMP | cytosol | 6.2.1.3 | SHE31195.1 | -
PPTT | Isopentenyldiphosphate + pendp → PPi + H+ + all-trans-Hexaprenyl diphosphate | cytosol | 2.5.1.-, 2.5.1.33 | SHF02662.1 | -
trans-hexaprenyltranstransferase | Isopentenyldiphosphate + all-trans-Hexaprenyl diphosphate → all-trans-Heptaprenyl diphosphate + PPi + H+ | cytosol | 2.5.1.-, 2.5.1.30 | SHF02662.1 | -
rxn12008 | Isopentenyldiphosphate + all-trans-Heptaprenyl diphosphate → Farnesylfarnesylgeraniol + PPi + H+ | cytosol | 2.5.1.- | - | -
FACOAL170(ISO) | fa11 + ATP + CoA → fa11coa + PPi + AMP | cytosol | 6.2.1.3 | SHE31195.1 | -
Lysophospholipase L1 (2-acylglycerophosphoethanolamine, n-C18:0) (periplasm) | H2O + H+ + L-2-Lysophosphatidylethanolamine → Glycerophosphoethanolamine + ocdca | cytosol | 3.1.1.5 | SHE51128.1 or SHE34600.1 | -
FACOAL150(ISO) | fa3 + ATP + CoA → fa3coa + PPi + AMP | cytosol | 6.2.1.3 | SHE31195.1 | -
Dihydrolipoamide:NAD+ oxidoreductase | NAD + Dihydrolipoamide ⇌ NADH + H+ + Lipoamide | cytosol | 1.8.1.4 | SHE73829.1 | -
Lysophospholipase L2 (2-acylglycerophosphotidate, n-C14:1) | 2-tetradec-7-enoyl-sn-glycerol 3-phosphate + H2O → 2 H+ + Glycerol-3-phosphate + tetradecenoate | cytosol | 3.1.1.5 | SHE51128.1 or SHE34600.1 | -
murein D,D-endopeptidase (murein4px4px4p) (periplasm) | three disacharide linked murein units (tetrapeptide crosslinked tetrapeptide (A2pm->D-ala) & tetrapeptide corsslinked tetrapeptide (A2pm->D-ala)) (middle of chain) + H2O ⇌ three disacharide linked murein units (tetrapeptide crosslinked tetrapeptide (A2pm->D-ala), one uncrosslinked tetrapaptide) (middle of chain) | cytosol | - | SHE51768.1 or SHE67565.1 | -
diacylglycerol kinase (n-C12:0) | 1,2-Diacyl-sn-glycerol didodecanoyl + ATP → ADP + 1,2-didodecanoyl-sn-glycerol 3-phosphate | cytosol | 2.7.1.107 | SHF00331.1 | -
CDP-diacylglycerol synthetase (n-C12:0) | 1,2-didodecanoyl-sn-glycerol 3-phosphate + CTP → CDP-1,2-didodecanoylglycerol + PPi + H+ | cytosol | 2.7.7.41 | SHE43517.1 | -
6-phospho-beta-D-glucosyl-(1->4)-D-glucose 6-phosphoglucohydrolase | cellobiose 6-phoshate + H2O → D-Glucose + D-glucose-6-phosphate | cytosol | 3.2.1.86 | SHF21508.1 or SHE32024.1 or SHE56985.1 or SHE86389.1 or SHF16317.1 or SHE55599.1 or SHE61197.1 or SHE92769.1 or SHF10351.1 or SHE57017.1 or SHF16290.1 or SHE64221.1 | -
Maltodextrin phosphorylase (maltohexaose) | Phosphate + Maltohexaose ⇌ Glucose-1-phosphate + Maltopentaose | cytosol | - | SHE49090.1 | -
Maltodextrin phosphorylase (maltopentaose) | Maltopentaose + Phosphate ⇌ Glucose-1-phosphate + Maltotetraose | cytosol | - | SHE49090.1 | -
1,4-alpha-glucan-branching enzyme | Phosphate + Glycogen ⇌ Glucose-1-phosphate + glycogen(n-1) | cytosol | - | SHE49090.1 | -
glycogen synthase (ADPGlc) | glycogen(n-1) + ADPglucose ⇌ Glycogen + ADP | cytosol | 2.4.1.21 | SHE53071.1 | -
3-hydroxyacyl-[acyl-carrier-protein] dehydratase (n-C14:1) | (R)-3-hydroxy-cis-myristol-7-eoyl-[acyl-carrier protein] ⇌ trans-3-cis-7-myristoleoyl-[acyl-carrier protein] + H2O | cytosol | 4.2.1.61 | SHE55279.1 | -
isotetradecanoyl-Diacylglycerol kinase | 1,2-Diisotetradecanoyl-sn-glycerol + ATP ⇌ ADP + 1,2-diisotetradecanoyl-sn-glycerol 3-phosphate | cytosol | 2.7.1.107 | SHF00331.1 | -
isotetradecanoyl-phosphatidate cytidylyltransferase | 1,2-diisotetradecanoyl-sn-glycerol 3-phosphate + CTP → CDP-1,2-diisotetradecanoylglycerol + PPi + H+ | cytosol | 2.7.7.41 | SHE43517.1 | -
Nucleoside triphosphate pyrophosphorylase (dttp) | H2O + TTP → PPi + 2 H+ + dTMP | cytosol | 3.6.1.- | SHE64436.1 | -
diacylglycerol kinase (n-C14:0) | 1,2-Diacyl-sn-glycerol ditetradecanoyl + ATP → ADP + 1,2-ditetradecanoyl-sn-glycerol 3-phosphate | cytosol | 2.7.1.107 | SHF00331.1 | -
CDP-diacylglycerol synthetase (n-C14:0) | 1,2-ditetradecanoyl-sn-glycerol 3-phosphate + CTP → PPi + H+ + CDP-1,2-ditetradecanoylglycerol | cytosol | 2.7.7.41 | SHE43517.1 | -
diacylglycerol kinase (n-C16:1) | 1,2-Diacyl-sn-glycerol dihexadec-9-enoyl + ATP → ADP + 1,2-dihexadec-9-enoyl-sn-glycerol 3-phosphate | cytosol | 2.7.1.107 | SHF00331.1 | -
CDP-diacylglycerol synthetase (n-C16:1) | 1,2-dihexadec-9-enoyl-sn-glycerol 3-phosphate + CTP → CDP-1,2-dihexadec-9-enoylglycerol + PPi + H+ | cytosol | 2.7.7.41 | SHE43517.1 | -
rxn42230_c0 | Reduced-Flavoproteins + 2 Cbi(II) + 2 ATP ⇌ Oxidized-Flavoproteins + 3 H+ + 2 Triphosphate + 2 Adenosyl cobinamide | cytosol | 2.5.1.17 | SHE55537.1 | -
adenylate kinase (Inorganic triphosphate) | AMP + Triphosphate ⇌ ADP + PPi | cytosol | - | SHE76041.1 or SHE28746.1 | -
rxn04132 | 5-Hydroxyisourate + H2O → CO2 + H+ + (R)-Allantoin | cytosol | - | - | -
rxn04133 | H2O + 5-Hydroxyisourate → Allantoin + CO2 + H+ | cytosol | - | - | -
O-Succinylbenzoyl-CoA 1,4-dihydroxy-2-naphthoate-lyase | Succinylbenzoyl-CoA → CoA + 1-4-Dihydroxy-2-naphthoate | cytosol | 4.1.3.36 | - | -
diaminopimelate dehydrogenase | NADPH + NH3 + 2 H+ + tetrahydrodipicolinate → NADP + meso-2,6-Diaminopimelate | cytosol | - | - | -
TECA4S | 30 UDP-N-acetyl-D-galactosamine + H2O + 30 UDP-glucose → 30 UDP + 30 H+ + 30 UMP + tcam | cytosol | - | - | -
stearoyl-UDP-glucosyltransferase (monoglucosyl) | UDP-glucose + 1,2-Diacyl-sn-glycerol dioctadecanoyl → Monoglucosyl-1,2 distearoylglycerol + UDP | cytosol | - | - | -
stearoyl-UDP-glucosyltransferase (diglucosyl) | UDP-glucose + Monoglucosyl-1,2 distearoylglycerol → UDP + Diglucosyl-1,2 distearoylglycerol | cytosol | - | - | -
stearoyl-lipoteichoic acid synthesis (n=24), linked, unsubstituted | 24 CDPglycerol + Diglucosyl-1,2 distearoylglycerol → 24 CMP + 24 H+ + Stearoyllipoteichoic acid (n=24), linked, unsubstituted | cytosol | 2.7.8.12 | - | -
stearoyl-lipoteichoic acid synthesis (n=24), linked, N-acetylglucosamine substituted | 24 UDP-N-acetylglucosamine + Stearoyllipoteichoic acid (n=24), linked, unsubstituted → 24 UDP + Stearoyllipoteichoic acid (n=24), linked, N-acetyl-D-glucosamine | cytosol | 2.7.8.- | - | -
stearoyl-lipoteichoic acid synthesis (n=24), linked, glucose substituted | 24 UDP-glucose + Stearoyllipoteichoic acid (n=24), linked, unsubstituted → 24 UDP + Stearoyllipoteichoic acid (n=24), linked, glucose substituted | cytosol | 2.4.1.52 | - | -
Adenosine 3',5'-bisphosphate 3'-phosphohydrolase | H2O + Adenosine 3-5-bisphosphate → Phosphate + AMP | cytosol | 3.1.3.7 | - | -
CDP-glycerol:poly(glycerophosphate) glycerophosphotransferase | 45 CDPglycerol + N-Acetyl-beta-D-mannosaminyl-1,4-N-acetyl-D- glucosaminyldiphosphoundecaprenol → 45 CMP + 45 H+ + Prenol-45n teichoic acid | cytosol | 2.7.8.12 | - | -
Poly(glycerol-phosphate) alpha-glucosyltransferase | Prenol-45n teichoic acid + 45 UDP-glucose → 45 UDP + Prenol-45n teichoic acid-glucose substituted | cytosol | 2.4.1.52 | - | -
trehalose 6-phosphate:phosphate b-D-glucosyltransferase | Phosphate + Trehalose 6-phosphate → 6-O-phosphonato-alpha-D-glucopyranose + beta-D-Glucose 1-phosphate | cytosol | 2.4.1.216 | - | -
D-glucose-6-phosphate:NADP+ 1-oxidoreductase | NADP + 6-O-phosphonato-alpha-D-glucopyranose → NADPH + H+ + 6-phospho-D-glucono-1-5-lactone | cytosol | 1.1.1.49 | - | -
biotin-carboxyl-carrier-protein:carbon-dioxide ligase (ADP-forming) | H2CO3 + Holo-[carboxylase] + ATP → Carboxybiotin-carboxyl-carrier protein + ADP + Phosphate + H+ | cytosol | 6.3.4.14 | SHE55247.1 and SHE55306.1 | -
Acetyl-CoA:carbon-dioxide ligase (ADP-forming) | Acetyl-CoA + Carboxybiotin-carboxyl-carrier protein → Malonyl-CoA + Holo-[carboxylase] | cytosol | 6.4.1.2 | SHE55375.1 and SHE55339.1 | -